tarmodelcandida (hongzhonglu/AlphaGEM): Transport [c, vm]
Organism: an organism or community that the file does not name
14 reactions and 1 gene.

- H2O [cytosol] <=> H2O [vm]. H2O transport, cytoplasm-vacuolar membrane, no gene assigned. MetaNetX MNXR98641.
- phosphate [cytosol] <=> phosphate [vm]. phosphate transport, cytoplasm-vacuolar membrane, encoded by Q59VZ6. MetaNetX MNXR102871.
- H+ [cytosol] <=> H+ [vm]. H+ transport, cytoplasm-vacuolar membrane, no gene assigned. MetaNetX MNXR100765.
- ATP [cytosol] <=> ATP [vm]. ATP transport, cytoplasm-vacuolar membrane, no gene assigned. MetaNetX MNXR96140.
- ADP [cytosol] <=> ADP [vm]. ADP transport, cytoplasm-vacuolar membrane, no gene assigned. MetaNetX MNXR95484.
- carbon dioxide [cytosol] <=> carbon dioxide [vm]. carbon dioxide transport, cytoplasm-vacuolar membrane, no gene assigned. MetaNetX MNXR96810.
- 1-phosphatidyl-1D-myo-inositol 3,5-bisphosphate (1-16:0, 2-16:1) [vm] <=> 1-phosphatidyl-1D-myo-inositol 3,5-bisphosphate (1-16:0, 2-16:1) [cytosol]. 1-phosphatidyl-1D-myo-inositol 3,5-bisphosphate (1-16:0, 2-16:1) transport, vacuolar membrane-cytoplasm, no gene assigned.
- 1-phosphatidyl-1D-myo-inositol 3,5-bisphosphate (1-16:1, 2-16:1) [vm] <=> 1-phosphatidyl-1D-myo-inositol 3,5-bisphosphate (1-16:1, 2-16:1) [cytosol]. 1-phosphatidyl-1D-myo-inositol 3,5-bisphosphate (1-16:1, 2-16:1) transport, vacuolar membrane-cytoplasm, no gene assigned.
- 1-phosphatidyl-1D-myo-inositol 3,5-bisphosphate (1-18:0, 2-16:1) [vm] <=> 1-phosphatidyl-1D-myo-inositol 3,5-bisphosphate (1-18:0, 2-16:1) [cytosol]. 1-phosphatidyl-1D-myo-inositol 3,5-bisphosphate (1-18:0, 2-16:1) transport, vacuolar membrane-cytoplasm, no gene assigned.
- 1-phosphatidyl-1D-myo-inositol 3,5-bisphosphate (1-18:1, 2-16:1) [vm] <=> 1-phosphatidyl-1D-myo-inositol 3,5-bisphosphate (1-18:1, 2-16:1) [cytosol]. 1-phosphatidyl-1D-myo-inositol 3,5-bisphosphate (1-18:1, 2-16:1) transport, vacuolar membrane-cytoplasm, no gene assigned.
- 1-phosphatidyl-1D-myo-inositol 3,5-bisphosphate (1-16:0, 2-18:1) [vm] <=> 1-phosphatidyl-1D-myo-inositol 3,5-bisphosphate (1-16:0, 2-18:1) [cytosol]. 1-phosphatidyl-1D-myo-inositol 3,5-bisphosphate (1-16:0, 2-18:1) transport, vacuolar membrane-cytoplasm, no gene assigned.
- 1-phosphatidyl-1D-myo-inositol 3,5-bisphosphate (1-16:1, 2-18:1) [vm] <=> 1-phosphatidyl-1D-myo-inositol 3,5-bisphosphate (1-16:1, 2-18:1) [cytosol]. 1-phosphatidyl-1D-myo-inositol 3,5-bisphosphate (1-16:1, 2-18:1) transport, vacuolar membrane-cytoplasm, no gene assigned.
- 1-phosphatidyl-1D-myo-inositol 3,5-bisphosphate (1-18:0, 2-18:1) [vm] <=> 1-phosphatidyl-1D-myo-inositol 3,5-bisphosphate (1-18:0, 2-18:1) [cytosol]. 1-phosphatidyl-1D-myo-inositol 3,5-bisphosphate (1-18:0, 2-18:1) transport, vacuolar membrane-cytoplasm, no gene assigned.
- 1-phosphatidyl-1D-myo-inositol 3,5-bisphosphate (1-18:1, 2-18:1) [vm] <=> 1-phosphatidyl-1D-myo-inositol 3,5-bisphosphate (1-18:1, 2-18:1) [cytosol]. 1-phosphatidyl-1D-myo-inositol 3,5-bisphosphate (1-18:1, 2-18:1) transport, vacuolar membrane-cytoplasm, no gene assigned.